Folate biosynthesis in Terriglobus saanensis SP1PR4
Subsystem of KBase model GCF_000179915.2, a genome-scale metabolic model of Terriglobus saanensis SP1PR4. It holds 14 reactions and 11 genes.
The model file names no subsystems; reactions are grouped by the subsystem or pathway that their identifiers have in BiGG, VMH, KEGG or MetaCyc, so a group may be only a fragment of its pathway.

1. chorismate:L-glutamine aminotransferase, EC 2.6.1.85
   L-Glutamine + Chorismate <=> L-Glutamate + ADC  (cytosol)
   Genes: (ACIPR4_RS06235 and ACIPR4_RS20690) or ACIPR4_RS06235 or ACIPR4_RS08440
   KEGG R01716

2. 7,8-dihydropteroate:L-glutamate ligase (ADP-forming), EC 6.3.2.12, 6.3.2.17
   ATP + L-Glutamate + Dihydropteroate => ADP + Phosphate + H+ + Dihydrofolate  (cytosol)
   Genes: ACIPR4_RS20605
   KEGG R02237

3. Tetrahydrofolate:L-glutamate gamma-ligase (ADP-forming), EC 6.3.2.17
   ATP + L-Glutamate + Tetrahydrofolate => ADP + Phosphate + H+ + THF-L-glutamate  (cytosol)
   Genes: ACIPR4_RS20605
   KEGG R00942

4. 4-amino-4-deoxychorismate pyruvate-lyase, EC 4.1.3.38
   ADC => Pyruvate + H+ + ABEE  (cytosol)
   Genes: ACIPR4_RS08440
   KEGG R05553

5. 2-amino-4-hydroxy-6-hydroxymethyl-7,8-dihydropteridine-diphosphate:4-aminobenzoate 2-amino-4-hydroxydihydropteridine-6-methenyltransferase, EC 2.5.1.15
   ABEE + 2-Amino-4-hydroxy-6-hydroxymethyl-7-8-dihydropteridinediphosphate => PPi + H+ + Dihydropteroate  (cytosol)
   Genes: ACIPR4_RS01380
   KEGG R03067

6. 2-amino-4-hydroxy-6-hydroxymethyl-7,8-dihydropteridine:4-aminobenzoate 2-amino-4-hydroxydihydropteridine-6-methenyltransferase, EC 2.5.1.15
   ABEE + 6-hydroxymethyl dihydropterin <=> H2O + Dihydropteroate  (cytosol)
   Genes: ACIPR4_RS01380
   KEGG R03066

7. GTP 8,9-hydrolase, EC 3.5.4.16
   H2O + GTP => Formamidopyrimidine nucleoside triphosphate  (cytosol)
   Genes: ACIPR4_RS05320
   KEGG R00428

8. formamidopyrimidine nucleoside triphosphate amidohydrolase, EC 3.5.4.16
   H2O + Formamidopyrimidine nucleoside triphosphate <=> Formate + H+ + 2,5-Diaminopyrimidine nucleoside triphosphate  (cytosol)
   Genes: ACIPR4_RS05320
   KEGG R05046

9. 2,5-Diaminopyrimidine nucleoside triphosphate mutase, EC 3.5.4.16
   2,5-Diaminopyrimidine nucleoside triphosphate <=> 2,5-Diamino-6-(5'-triphosphoryl-3',4'-trihydroxy-2'-oxopentyl)- amino-4-oxopyrimidine  (cytosol)
   Genes: ACIPR4_RS05320
   KEGG R05048

10. 2-Amino-4-hydroxy-6-(erythro-1,2,3-trihydroxypropyl) dihydropteridine triphosphate hydrolase, EC 3.5.4.16
   2,5-Diamino-6-(5'-triphosphoryl-3',4'-trihydroxy-2'-oxopentyl)- amino-4-oxopyrimidine => H2O + 7,8-Dihydroneopterin 3'-triphosphate  (cytosol)
   Genes: ACIPR4_RS05320
   KEGG R04639

11. 2-amino-4-hydroxy-6-(erythro-1,2,3-trihydroxypropyl) dihydropteridine triphosphate lyase, EC 4.2.3.12
   7,8-Dihydroneopterin 3'-triphosphate <=> Triphosphate + 6-Pyruvoyltetrahydropterin  (cytosol)
   Genes: ACIPR4_RS05310 and ACIPR4_RS05315
   KEGG R04286

12. 2-Amino-4-hydroxy-6-(erythro-1,2,3-trihydroxypropyl) dihydropteridine triphosphate phosphohydrolase (alkaline optimum), EC 3.1.3.1
   3 H2O + 7,8-Dihydroneopterin 3'-triphosphate => 3 Phosphate + 3 H+ + Dihydroneopterin  (cytosol)
   Genes: ACIPR4_RS11110 and ACIPR4_RS04755
   KEGG R04620

13. 2-amino-4-hydroxy-6-(D-erythro-1,2,3-trihydroxypropyl)-7,8-dihydropteridine glycolaldehyde-lyase, EC 4.1.2.25
   Dihydroneopterin => Glycolaldehyde + 6-hydroxymethyl dihydropterin  (cytosol)
   KEGG R03504

14. ATP:2-amino-4-hydroxy-6-hydroxymethyl-7,8-dihydropteridine 6'-pyrophosphotransferase, EC 2.7.6.3
   ATP + 6-hydroxymethyl dihydropterin <=> AMP + H+ + 2-Amino-4-hydroxy-6-hydroxymethyl-7-8-dihydropteridinediphosphate  (cytosol)
   Genes: ACIPR4_RS20085
   KEGG R03503

Genes: ACIPR4_RS01380, ACIPR4_RS05320, ACIPR4_RS20085, ACIPR4_RS05310, ACIPR4_RS05315, ACIPR4_RS11110, ACIPR4_RS04755, ACIPR4_RS08440, ACIPR4_RS06235, ACIPR4_RS20690, ACIPR4_RS20605